Cardiolipin Biosynthesis CL(i-13:0/i-24:0/i-19:0/i-18:0) (SMP0060752, PW061702)

Organism: Homo sapiens
Category: Metabolite Pathway / Disease

Description
Cardiolipin (CL) is an important component of the inner mitochondrial membrane where it constitutes about 20% of the total lipid composition. It is essential for the optimal function of numerous enzymes that are involved in mitochondrial energy metabolism. (Wikipedia) Cardiolipin biosynthesis occurs mainly in the mitochondria, but there also exists an alternative synthesis route for CDP-diacylglycerol that takes place in the endoplasmic reticulum. This second route may supplement this pathway. All membrane-localized enzymes are coloured dark green in the image. First, dihydroxyacetone phosphate (or glycerone phosphate) from glycolysis is used by the cytosolic enzyme glycerol-3-phosphate dehydrogenase [NAD(+)] to synthesize sn-glycerol 3-phosphate. Second, the mitochondrial outer membrane enzyme glycerol-3-phosphate acyltransferase esterifies an acyl-group to the sn-1 position of sn-glycerol 3-phosphate to form 1-acyl-sn-glycerol 3-phosphate (lysophosphatidic acid or LPA). Third, the enzyme 1-acyl-sn-glycerol-3-phosphate acyltransferase converts LPA into phosphatidic acid (PA or 1,2-diacyl-sn-glycerol 3-phosphate) by esterifying an acyl-group to the sn-2 position of the glycerol backbone. PA is then transferred to the inner mitochondrial membrane to continue cardiolipin synthesis. Fourth, magnesium-dependent phosphatidate cytidylyltransferase catalyzes the conversion of PA into CDP-diacylglycerol. Fifth, CDP-diacylglycerol--glycerol-3-phosphate 3-phosphatidyltransferase synthesizes phosphatidylglycerophosphate (PGP). Sixth, phosphatidylglycerophosphatase and protein-tyrosine phosphatase dephosphorylates PGP to form phosphatidylglycerol (PG). Last, cardiolipin synthase catalyzes the synthesis of cardiolipin by transferring a phosphatidyl group from a second CDP-diacylglycerol to PG. It requires a divalent metal cation cofactor. Newly synthesized cardiolipins undergo remodeling, a process carried out by the enzyme tafazzin. A mutated tafazzin gene disrupts this post-synthetic remodeling and causes Barth syndrome (BTHS), an X-linked human disease (PMID: 16973164). BTHS patients seem to lack acyl specificity and consequently, many potential cardiolipin species can exist (PMID: 16226238).

Steps
1. NADH + Dihydroxyacetone phosphate + Hydrogen Ion => NAD + Glycerol 3-phosphate; enzyme: Glycerol-3-phosphate dehydrogenase [NAD(+)], cytoplasmic (GPD1)
2. Isotridecanoyl-CoA + Glycerol 3-phosphate => Coenzyme A + LPA(i-13:0/0:0); enzyme: Glycerol-3-phosphate acyltransferase 1, mitochondrial (GPAM)
3. Isotetracosanoyl-CoA + LPA(i-13:0/0:0) => Coenzyme A + PA(i-13:0/i-24:0); enzyme: 1-acyl-sn-glycerol-3-phosphate acyltransferase epsilon (AGPAT5)
4. Cytidine triphosphate + PA(i-13:0/i-24:0) => CDP-DG(i-13:0/i-24:0) + Pyrophosphate; enzyme: Phosphatidate cytidylyltransferase 2 (CDS2); EC 2.7.7.41
5. CDP-DG(i-13:0/i-24:0) + Glycerol 3-phosphate => Cytidine monophosphate + PGP(i-13:0/i-24:0); enzyme: CDP-diacylglycerol--glycerol-3-phosphate 3-phosphatidyltransferase, mitochondrial (PGS1); EC 2.7.8.5
6. Water + PGP(i-13:0/i-24:0) => PG(i-13:0/i-24:0) + Phosphate; enzyme: Phosphatidylglycerophosphatase and protein-tyrosine phosphatase 1 (PTPMT1)
7. CDP-DG(i-19:0/i-18:0) + PG(i-13:0/i-24:0) => Cytidine monophosphate + CL(i-13:0/i-24:0/i-19:0/i-18:0); enzyme: Cardiolipin synthase (CRLS1)

Linked pathways
Glycolysis via Dihydroxyacetone phosphate

Proteins
Phosphatidate cytidylyltransferase 2 (CDS2, O95674); Cardiolipin synthase (CRLS1, Q9UJA2); CDP-diacylglycerol--glycerol-3-phosphate 3-phosphatidyltransferase, mitochondrial (PGS1, Q32NB8); Glycerol-3-phosphate acyltransferase 1, mitochondrial (GPAM, Q9HCL2); Glycerol-3-phosphate dehydrogenase [NAD(+)], cytoplasmic (GPD1, P21695); Phosphatidylglycerophosphatase and protein-tyrosine phosphatase 1 (PTPMT1, Q8WUK0); 1-acyl-sn-glycerol-3-phosphate acyltransferase epsilon (AGPAT5, Q9NUQ2)

Metabolites
CDP-DG(i-13:0/i-24:0); CDP-DG(i-19:0/i-18:0); CL(i-13:0/i-24:0/i-19:0/i-18:0); Coenzyme A; Cytidine monophosphate; Cytidine triphosphate; Dihydroxyacetone phosphate; Glycerol 3-phosphate; Hydrogen Ion; Isotetracosanoyl-CoA; Isotridecanoyl-CoA; LPA(i-13:0/0:0); NAD; NADH; PA(i-13:0/i-24:0); PG(i-13:0/i-24:0); PGP(i-13:0/i-24:0); Phosphate; Pyrophosphate; Water

References
PMID 16678169, PMID 21173190, PMID 22409430, PMID 18238778, PMID 16460752, PMID 24549054, PMID 7772607, PMID 14702039, PMID 17974005